One subsystem of Model Exported from COBRA Toolbox (emilpaulitz/PCM), a genome-scale metabolic model of Arabidopsis thaliana: 5 reactions and 10 genes.

- 3 O2, oxygen + 5 H+, proton + 3 [Reduced NADPH---hemoprotein reductase] + Heme -> 3 H2O, water + 3 [Oxidized NADPH---hemoprotein reductase] + Fe2+ + CO + Biliverdin in the chloroplast. protoheme,NADPH---hemoprotein reductase:oxygen oxidoreductase (alpha-methene-oxidizing, hydroxylating) (EC 1.14.14.18), encoded by HO4 or HO3 or TED4. Imported from aragem model, gpr from Uniprot
- 4 H+, proton + 2 Reduced ferredoxin + Biliverdin -> 2 Oxidized ferredoxin + (3Z)-Phytochromobilin in the chloroplast. (3Z)-phytochromobilin:ferredoxin oxidoreductase (EC 1.3.7.4), encoded by HY2. Evidence and GPR from Uniprot or BRENDA
- 3 O2, oxygen + 8 H+, proton + 6 Reduced ferredoxin + Heme -> 3 H2O, water + 6 Oxidized ferredoxin + Fe2+ + CO + Biliverdin in the chloroplast. protoheme,reduced ferredoxin:oxygen oxidoreductase (alpha-methene-oxidizing, hydroxylating) (EC 1.14.15.20), encoded by A0ABD1G529 or A0ABD1G539 or A0ABD1G567. Imported from aragem model, gpr from Uniprot
- O2, oxygen + 2 H+, proton + 2 Reduced ferredoxin + Pheophorbide a -> 2 Oxidized ferredoxin + Red chlorophyll catabolite in the chloroplast. pheophorbide-a,ferredoxin:oxygen oxidoreductase (biladiene-forming) (EC 1.14.15.17), encoded by ACD1. Imported from aragem model, gpr from Uniprot
- 2 S-Adenosylmethionine + Coproporphyrinogen_III -> 2 CO2, carbon dioxide + 2 L-Methionine + Protoporphyrinogen_IX + 2 5'-Deoxyadenosine in the chloroplast. coproporphyrinogen-III:S-adenosyl-L-methionine oxidoreductase(decarboxylating) (EC 1.3.98.3), encoded by Potri.015G090400 or Potri.012G092900. Evidence and GPR from Uniprot or BRENDA

Genes: HO4, HO3, TED4, A0ABD1G529, A0ABD1G539, A0ABD1G567, ACD1, HY2, Potri.015G090400, Potri.012G092900

Subsystem: Porphyrin metabolism